Citric Acid Cycle in Streptococcus pneumoniae R6
Subsystem of EMBL GEMs Streptococcus pneumoniae R6, a genome-scale metabolic model of Streptococcus pneumoniae R6. It holds 3 reactions and 1 gene.
The model file names no subsystems; reactions are grouped by the subsystem or pathway that their identifiers have in BiGG, VMH, KEGG or MetaCyc, so a group may be only a fragment of its pathway.

1. Oxoglutarate dehydrogenase (dihydrolipoamide S-succinyltransferase), EC 2.3.1.61
   CoA + S Succinyldihydrolipoamide → Succinyl-CoA + Dihydrolipoamide  (cytosol)
   Genes: NP_358643.2

2. Succinyl-CoA synthetase (ADP-forming), EC 6.2.1.5
   ATP + CoA + Succinate ⇌ ADP + Phosphate + Succinyl-CoA  (cytosol)

3. FRD, EC 1.3.5.1
   FADH2 + Fumarate → FAD + Succinate  (cytosol)